Pathway: Base excision repair - Lactococcus garvieae ATCC 49156
KEGG pathway lgr03410
Organism: Lactococcus garvieae ATCC 49156 (Prokaryotes > Bacteria > Bacilli > Lactococcus)
Projected from a reference pathway through KEGG orthologs, so not all of it need apply to this organism.
Class: Genetic Information Processing > Replication and repair

Genes
  LCGT_1012: endonuclease III [K10773; EC 3.2.2.-, 4.2.99.18]
  LCGT_0461: uracil-DNA glycosilase [K03648; EC 3.2.2.27]
  LCGT_0555: A/G-specific adenine glycosylase [K03575; EC 3.2.2.31]
  LCGT_1050: putative 3-methylpurine glycosylase [K03652; EC 3.2.2.21]
  LCGT_0232: formamidopyrimidine-DNA glycosylase [K10563; EC 3.2.2.23, 4.2.99.18]
  LCGT_1287: DNA-3-methyladenine glycosidase I [K01246; EC 3.2.2.20]
  LCGT_0526: exodeoxyribonuclease III [K01142; EC 3.1.11.2]
  LCGT_1848: DNA polymerase I [K02335; EC 2.7.7.7]
  LCGT_0347: single-stranded-DNA-specific exonuclease [K07462; EC 3.1.-.-]
  LCGT_0299: DNA ligase [K01972; EC 6.5.1.2]
